Fatty Acid Metabolism in an organism or community that the file does not name
Subsystem of SRR9205976.asm1 (Gibbons-Lab/2021_microbiome_course_data), a genome-scale metabolic model of an organism or community that the file does not name. It holds 16 reactions and 6 genes.
The model file names no subsystems; reactions are grouped by the subsystem or pathway that their identifiers have in BiGG, VMH, KEGG or MetaCyc, so a group may be only a fragment of its pathway.

- ATP + CoA + Tetradecenoate (n-C14:1) => AMP + Diphosphate + Tetradecenoyl-CoA (n-C14:1CoA) in the cytosol. Fatty acid  CoA ligase  tetradecenoate (EC 6.2.1.3), encoded by k141_25_121 or k141_39_28 or k141_60_73.
- ATP + CoA + Pentanoate => AMP + Diphosphate + Pentanoyl-CoA in the cytosol. Fatty acid  CoA ligase  pentanoate, encoded by k141_60_73.
- ATP + CoA + Hexanoate (n-C6:0) => AMP + Hexanoyl-CoA (n-C6:0CoA) + Diphosphate in the cytosol. Fatty acid  CoA ligase  hexanoate, encoded by k141_60_73.
- H+ + Malonyl CoA => Acetyl-CoA + CO2 in the cytosol. Malonyl-CoA Decarboxylase cytoplasmic (EC 4.1.1.9), encoded by k141_26_104.
- Acetyl-CoA + 8 H+ + 3 Malonyl CoA + 6 NADPH => 3 CO2 + 4 CoA + 2 H2O + 6 NADP+ + Octanoate (n-C8:0) in the cytosol. Fatty acid synthase  n C80   lumped reaction (EC 2.3.1.85), encoded by k141_44_57.
- 3 H+ + Malonyl CoA + 2 NADPH + Octanoate (n-C8:0) => CO2 + CoA + Decanoate (n-C10:0) + H2O + 2 NADP+ in the cytosol. Fatty acid synthase  n C100 (EC 2.3.1.85), encoded by k141_44_57.
- Decanoate (n-C10:0) + 3 H+ + Malonyl CoA + 2 NADPH => CO2 + CoA + Dodecanoate (n-C12:0) + H2O + 2 NADP+ in the cytosol. Fatty acid synthase  n C120 (EC 2.3.1.85), encoded by k141_44_57.
- Dodecanoate (n-C12:0) + 3 H+ + Malonyl CoA + 2 NADPH => CO2 + CoA + H2O + 2 NADP+ + Tetradecanoate (n-C14:0) in the cytosol. Fatty acid synthase  n C140 (EC 2.3.1.85), encoded by k141_44_57 or k141_47_33.
- ATP + 7 CoA + 6 FAD + 6 H2O + 6 NAD+ + Tetradecanoate (n-C14:0) => 7 Acetyl-CoA + AMP + 6 FADH2 + 6 H+ + 6 NADH + Diphosphate in the cytosol. Fatty acid oxidation (tetradecanoate), no gene assigned.
- 3 H+ + Malonyl CoA + 2 NADPH + Tetradecanoate (n-C14:0) => CO2 + CoA + H2O + Hexadecanoate (n-C16:0) + 2 NADP+ in the cytosol. Fatty acid synthase  n C160 (EC 2.3.1.85), encoded by k141_44_57.
- 3 H+ + Hexadecanoate (n-C16:0) + Malonyl CoA + 2 NADPH => CO2 + CoA + H2O + 2 NADP+ + Octadecanoate (n-C18:0) in the cytosol. Fatty acid synthase  n C180 (EC 2.3.1.85), encoded by k141_44_57.
- ATP + 9 CoA + 8 FAD + 8 H2O + 8 NAD+ + Octadecanoate (n-C18:0) => 9 Acetyl-CoA + AMP + 8 FADH2 + 8 H+ + 8 NADH + Diphosphate in the cytosol. Fatty acid oxidation (octadecanoate), no gene assigned.
- 4 H+ + Hexadecanoate (n-C16:0) + Malonyl CoA + 3 NADPH + O2 => CO2 + CoA + 3 H2O + 3 NADP+ + Octadecenoate (n-C18:1) in the cytosol. Fatty acid synthase  n C181, encoded by k141_44_57.
- 4 H+ + Malonyl CoA + 3 NADPH + O2 + Tetradecanoate (n-C14:0) => CO2 + CoA + 3 H2O + Hexadecenoate (n-C16:1) + 3 NADP+ in the cytosol. Fatty acid synthase  n C161, encoded by k141_44_57.
- ATP + 8 CoA + 6 FAD + 7 H2O + Hexadecenoate (n-C16:1) + 7 NAD+ => 8 Acetyl-CoA + AMP + 6 FADH2 + 7 H+ + 7 NADH + Diphosphate in the cytosol. FAO11, no gene assigned.
- ATP + CoA + Dodecanoate (n-C12:0) => AMP + Dodecanoyl-CoA (n-C12:0CoA) + Diphosphate in the cytosol. Long-Chain-Fatty-Acid Coenzyme A Ligase, encoded by k141_25_121 or k141_39_28 or k141_60_73.